One subsystem of GCA_025147485.1 (dienerlab/2026_strain_course), a genome-scale metabolic model of an organism or community that the file does not name: 8 reactions and 9 genes.

1. ATP:L-aspartate 4-phosphotransferase, EC 2.7.2.4
   ATP + L-Aspartate <=> ADP + 4-Phospho-L-aspartate  (cytosol)
   Genes: CP102263_1_1386 or CP102263_1_3345 or CP102263_1_398

2. L-Aspartate-4-semialdehyde:NADP+ oxidoreductase (phosphorylating), EC 1.2.1.11
   Phosphate + NADP + L-Aspartate4-semialdehyde <=> H+ + NADPH + 4-Phospho-L-aspartate  (cytosol)
   Genes: CP102263_1_515

3. L-Aspartate-4-semialdehyde hydro-lyase (adding pyruvate and cyclizing), EC 4.3.3.7
   Pyruvate + L-Aspartate4-semialdehyde => H+ + H2O + (2S,4S)-4-Hydroxy-2,3,4,5-tetrahydrodipicolinate  (cytosol)
   Genes: CP102263_1_3021

4. 2,3,4,5-Tetrahydrodipicolinate:NAD+ oxidoreductase, EC 1.17.1.8
   H+ + NADH + (2S,4S)-4-Hydroxy-2,3,4,5-tetrahydrodipicolinate => H2O + NAD + tetrahydrodipicolinate  (cytosol)

5. 2,3,4,5-Tetrahydrodipicolinate:NADP+ oxidoreductase, EC 1.17.1.8
   H+ + NADPH + (2S,4S)-4-Hydroxy-2,3,4,5-tetrahydrodipicolinate => H2O + NADP + tetrahydrodipicolinate  (cytosol)

6. LL-2,6-Diaminoheptanedioate 2-epimerase, EC 5.1.1.7
   LL-2,6-Diaminopimelate <=> meso-2,6-Diaminopimelate  (cytosol)
   Genes: CP102263_1_3127

7. meso-2,6-diaminoheptanedioate carboxy-lyase (L-lysine-forming), EC 4.1.1.20
   H+ + meso-2,6-Diaminopimelate => CO2 + L-Lysine  (cytosol)
   Genes: CP102263_1_3344

8. N-Succinyl-L-2,6-diaminoheptanedioate:2-oxoglutarate amino-transferase, EC 2.6.1.17
   2-Oxoglutarate + N-Succinyl-L-2,6-diaminopimelate <=> L-Glutamate + N-Succinyl-L-2-amino-6-oxopimelate  (cytosol)
   Genes: CP102263_1_2387 or CP102263_1_458

Genes: CP102263_1_3344, CP102263_1_1386, CP102263_1_3345, CP102263_1_398, CP102263_1_515, CP102263_1_3021, CP102263_1_3127, CP102263_1_2387, CP102263_1_458

Subsystem: L-lysine biosynthesis I